Glyoxylate and dicarboxylate metabolism - Buchnera aphidicola JF99 (Acyrthosiphon pisum)
KEGG pathway bajc00630
Organism: Buchnera aphidicola JF99 (Acyrthosiphon pisum) (Prokaryotes > Bacteria > Enterobacteria > Buchnera)
The steps and any description are KEGG's general ones. This genome's genes are matched to them by orthology.
Class: Metabolism > Carbohydrate metabolism

[Reactions]
* Glycine => L-Serine. 5,10-Methylenetetrahydrofolate + Glycine + H2O <=> Tetrahydrofolate + L-Serine (R00945, EC 2.1.2.1). Catalysed by glycine hydroxymethyltransferase: glyA (CWS_01500).
* Glycine => Ammonia. Glycine + Tetrahydrofolate + NAD+ <=> 5,10-Methylenetetrahydrofolate + Ammonia + CO2 + NADH + H+ (R01221, EC 1.4.1.27). Catalysed by dihydrolipoyl dehydrogenase: CWS_01085.
